Methane metabolism in Firmicutes bacterium CAG:882 (metagenomic species pangenome msp_0387)
Subsystem of Gut microbiome atlas model msp_0387, a genome-scale metabolic model of Firmicutes bacterium CAG:882 (metagenomic species pangenome msp_0387). It holds 4 reactions.
The model file names no subsystems; reactions are grouped by the subsystem or pathway that their identifiers have in BiGG, VMH, KEGG or MetaCyc, so a group may be only a fragment of its pathway.

- ATP + D-fructose-6-phosphate → ADP + D-fructose-1,6-bisphosphate in the cytosol. ATP:D-fructose-6-phosphate 1-phosphotransferase (EC 2.7.1.11), no gene assigned.
- D-fructose-1,6-bisphosphate ⇌ Glycerone-phosphate + Glyceraldehyde3-phosphate in the cytosol. D-Fructose-1,6-bisphosphate D-glyceraldehyde-3-phosphate-lyase (EC 4.1.2.13), no gene assigned.
- H2O + Formylmethanofuran ⇌ Formate + Methanofuran in the cytosol. rxn07849 (EC 1.2.99.5), no gene assigned.
- NADP + Formate → NADPH + CO2 in the cytosol. Formate:NADP+ oxidoreductase (EC 1.2.1.43), no gene assigned.